A KEGG organism pathway
Organism: Rhodococcus sp. RDE2 (Prokaryotes > Bacteria > Actinomycetota > Rhodococcus)
Genes are placed on KEGG's reference pathway by orthology. The organism may not use every step.
Only part of this genome's gene assignments is listed here. (part 2 of 7)

Reaction sequence 8:
Step 9: L-Histidinol <=> L-Histidinal. L-Histidinol + NAD+ <=> L-Histidinal + NADH + H+ (R03012, EC 1.1.1.23). Catalysed by histidinol dehydrogenase: hisD (RDE2_29100).
Step 10: L-Histidinal <=> L-Histidine. L-Histidinal + H2O + NAD+ <=> L-Histidine + NADH + H+ (R01163, EC 1.1.1.23). Catalysed by histidinol dehydrogenase: hisD.

Reaction sequence 9 (genes listed for only part of it):
Step 1: L-Aspartate <=> 4-Phospho-L-aspartate. Reaction R00480 (RDE2_03590), as in step 1 of reaction sequence 5.
Step 2: 4-Phospho-L-aspartate <=> L-Aspartate 4-semialdehyde. Reaction R02291 (asd), as in step 2 of reaction sequence 5.
Step 3: L-Aspartate 4-semialdehyde <=> (2S,4S)-4-Hydroxy-2,3,4,5-tetrahydrodipicolinate. Reaction R10147.
Step 4: (2S,4S)-4-Hydroxy-2,3,4,5-tetrahydrodipicolinate <=> 2,3,4,5-Tetrahydrodipicolinate. 2,3,4,5-Tetrahydrodipicolinate + NAD+ + H2O <=> (2S,4S)-4-Hydroxy-2,3,4,5-tetrahydrodipicolinate + NADH + H+ (R04198, EC 1.17.1.8). Catalysed by 4-hydroxy-tetrahydrodipicolinate reductase: dapB_1 (RDE2_20020). Alternatively: 2,3,4,5-Tetrahydrodipicolinate + NADP+ + H2O <=> (2S,4S)-4-Hydroxy-2,3,4,5-tetrahydrodipicolinate + NADPH + H+ (R04199, EC 1.17.1.8). Catalysed by 4-hydroxy-tetrahydrodipicolinate reductase: dapB_1.
Step 5: 2,3,4,5-Tetrahydrodipicolinate <=> N-Succinyl-2-L-amino-6-oxoheptanedioate. Succinyl-CoA + 2,3,4,5-Tetrahydrodipicolinate + H2O <=> CoA + N-Succinyl-2-L-amino-6-oxoheptanedioate (R04365, EC 2.3.1.117). Catalysed by 2,3,4,5-tetrahydropyridine-2,6-dicarboxylate N-succinyltransferase: dapD (RDE2_13340).
Step 6: N-Succinyl-2-L-amino-6-oxoheptanedioate <=> N-Succinyl-LL-2,6-diaminoheptanedioate. N-Succinyl-LL-2,6-diaminoheptanedioate + 2-Oxoglutarate <=> N-Succinyl-2-L-amino-6-oxoheptanedioate + L-Glutamate (R04475, EC 2.6.1.17). Catalysed by acetylornithine/N-succinyldiaminopimelate aminotransferase: argD (RDE2_27610); N-succinyldiaminopimelate aminotransferase: RDE2_08710.
Step 7: N-Succinyl-LL-2,6-diaminoheptanedioate <=> LL-2,6-Diaminoheptanedioate. N-Succinyl-LL-2,6-diaminoheptanedioate + H2O <=> Succinate + LL-2,6-Diaminoheptanedioate (R02734, EC 3.5.1.18). Catalysed by succinyl-diaminopimelate desuccinylase: dapE (RDE2_13350).
Step 8: LL-2,6-Diaminoheptanedioate <=> meso-2,6-Diaminoheptanedioate (R02735, EC 5.1.1.7). Catalysed by diaminopimelate epimerase: dapF (RDE2_20380).
Step 9: meso-2,6-Diaminoheptanedioate <=> L-Lysine. Reaction R00451.

Reaction sequence 10 (genes listed for only part of it):
Step 1: Cob(II)yrinate a,c diamide <=> Adenosyl cobyrinate a,c diamide. 2 ATP + 2 Cob(II)yrinate a,c diamide + [Reduced NADPH---hemoprotein reductase] <=> 2 Triphosphate + 2 Adenosyl cobyrinate a,c diamide + [Oxidized NADPH---hemoprotein reductase] (R12184, EC 2.5.1.17). Catalysed by cob(I)alamin adenosyltransferase: RDE2_17270; cob(I)alamin adenosyltransferase: cobO (RDE2_39530).
Step 2: Adenosyl cobyrinate a,c diamide <=> Adenosyl cobyrinate hexaamide. Adenosyl cobyrinate a,c diamide + 4 L-Glutamine + 4 ATP + 4 H2O <=> Adenosyl cobyrinate hexaamide + 4 L-Glutamate + 4 Orthophosphate + 4 ADP (R05225, EC 6.3.5.10). Catalysed by adenosylcobyric acid synthase: cobQ (RDE2_39610).
Step 3: Adenosyl cobyrinate hexaamide <=> Adenosyl cobinamide. Reaction R07302.
Step 4: Adenosyl cobinamide <=> Adenosyl cobinamide phosphate. Adenosyl cobinamide + ATP <=> Adenosyl cobinamide phosphate + ADP (R05221, EC 2.7.1.156). Catalysed by adenosylcobinamide kinase / adenosylcobinamide-phosphate guanylyltransferase: RDE2_38870. Alternatively: Adenosyl cobinamide + GTP <=> Adenosyl cobinamide phosphate + GDP (R06558, EC 2.7.1.156). Catalysed by adenosylcobinamide kinase / adenosylcobinamide-phosphate guanylyltransferase: RDE2_38870.
Step 5: Adenosyl cobinamide phosphate <=> Adenosine-GDP-cobinamide. Adenosyl cobinamide phosphate + GTP <=> Adenosine-GDP-cobinamide + Diphosphate (R05222, EC 2.7.7.62). Catalysed by adenosylcobinamide kinase / adenosylcobinamide-phosphate guanylyltransferase: RDE2_38870.
Step 6: New starting compound: Dimethylbenzimidazole <=> N1-(5-Phospho-alpha-D-ribosyl)-5,6-dimethylbenzimidazole. Nicotinate D-ribonucleotide + Dimethylbenzimidazole <=> Nicotinate + N1-(5-Phospho-alpha-D-ribosyl)-5,6-dimethylbenzimidazole + H+ (R04148, EC 2.4.2.21). Catalysed by nicotinate-nucleotide--dimethylbenzimidazole phosphoribosyltransferase: cobU (RDE2_30300).
Step 7: N1-(5-Phospho-alpha-D-ribosyl)-5,6-dimethylbenzimidazole <=> alpha-Ribazole. N1-(5-Phospho-alpha-D-ribosyl)-5,6-dimethylbenzimidazole + H2O <=> alpha-Ribazole + Orthophosphate (R04594, EC 3.1.3.73). Catalysed by ribonuclease H / adenosylcobalamin/alpha-ribazole phosphatase: RDE2_30560.
Step 8: Adenosine-GDP-cobinamide + alpha-Ribazole <=> Cobamide coenzyme. Cobamide coenzyme + GMP <=> Adenosine-GDP-cobinamide + alpha-Ribazole (R05223, EC 2.7.8.26). Catalysed by adenosylcobinamide-GDP ribazoletransferase: RDE2_30310.

Reaction sequence 11:
Step 1: Benzoate <=> (1R,6S)-1,6-Dihydroxycyclohexa-2,4-diene-1-carboxylate. Benzoate + NADH + H+ + Oxygen <=> (1R,6S)-1,6-Dihydroxycyclohexa-2,4-diene-1-carboxylate + NAD+ (R05621, EC 1.14.12.10). Catalysed by benzoate/toluate 1,2-dioxygenase subunit alpha: RDE2_47690; benzoate/toluate 1,2-dioxygenase subunit beta: RDE2_47700; benzoate/toluate 1,2-dioxygenase reductase component: RDE2_47710.
Step 2: (1R,6S)-1,6-Dihydroxycyclohexa-2,4-diene-1-carboxylate <=> Catechol. (1R,6S)-1,6-Dihydroxycyclohexa-2,4-diene-1-carboxylate + NAD+ <=> Catechol + NADH + CO2 + H+ (R00813, EC 1.3.1.25). Catalysed by dihydroxycyclohexadiene carboxylate dehydrogenase: benD (RDE2_47720).
Step 3: New starting compound: Toluate <=> cis-1,2-Dihydroxy-4-methylcyclohexa-3,5-diene-1-carboxylate. Toluate + Oxygen + NADH + H+ <=> cis-1,2-Dihydroxy-4-methylcyclohexa-3,5-diene-1-carboxylate + NAD+ (R05290, EC 1.14.12.-). Catalysed by benzoate/toluate 1,2-dioxygenase subunit alpha: RDE2_47690; benzoate/toluate 1,2-dioxygenase subunit beta: RDE2_47700; benzoate/toluate 1,2-dioxygenase reductase component: RDE2_47710.
Step 4: cis-1,2-Dihydroxy-4-methylcyclohexa-3,5-diene-1-carboxylate <=> 4-Methylcatechol. cis-1,2-Dihydroxy-4-methylcyclohexa-3,5-diene-1-carboxylate + NAD+ <=> 4-Methylcatechol + CO2 + NADH + H+ (R05292, EC 1.3.1.67). Catalysed by dihydroxycyclohexadiene carboxylate dehydrogenase: benD.
Step 5: New starting compound: o-Toluate <=> 1,2-Dihydroxy-6-methylcyclohexa-3,5-dienecarboxylate. o-Toluate + Oxygen + NADH + H+ <=> 1,2-Dihydroxy-6-methylcyclohexa-3,5-dienecarboxylate + NAD+ (R05428, EC 1.14.12.-). Catalysed by benzoate/toluate 1,2-dioxygenase subunit alpha: RDE2_47690; benzoate/toluate 1,2-dioxygenase subunit beta: RDE2_47700; benzoate/toluate 1,2-dioxygenase reductase component: RDE2_47710.
Step 6: 1,2-Dihydroxy-6-methylcyclohexa-3,5-dienecarboxylate <=> 2,3-Dihydroxytoluene. 1,2-Dihydroxy-6-methylcyclohexa-3,5-dienecarboxylate + NAD+ <=> 2,3-Dihydroxytoluene + NADH + CO2 + H+ (R05314, EC 1.3.1.68). Catalysed by dihydroxycyclohexadiene carboxylate dehydrogenase: benD.
Step 7: New starting compound: m-Methylbenzoate <=> 1,6-Dihydroxy-5-methylcyclohexa-2,4-dienecarboxylate. m-Methylbenzoate + NADH + Oxygen + H+ <=> 1,6-Dihydroxy-5-methylcyclohexa-2,4-dienecarboxylate + NAD+ (R05665, EC 1.14.12.-). Catalysed by benzoate/toluate 1,2-dioxygenase subunit alpha: RDE2_47690; benzoate/toluate 1,2-dioxygenase subunit beta: RDE2_47700; benzoate/toluate 1,2-dioxygenase reductase component: RDE2_47710.
Step 8: 1,6-Dihydroxy-5-methylcyclohexa-2,4-dienecarboxylate <=> 2,3-Dihydroxytoluene. 1,6-Dihydroxy-5-methylcyclohexa-2,4-dienecarboxylate + NAD+ <=> 2,3-Dihydroxytoluene + CO2 + NADH + H+ (R05309, EC 1.3.1.-). Catalysed by dihydroxycyclohexadiene carboxylate dehydrogenase: benD.

Reaction sequence 12 (genes listed for only part of it):
Step 1: Phosphoenolpyruvate + D-Erythrose 4-phosphate <=> 2-Dehydro-3-deoxy-D-arabino-heptonate 7-phosphate. Phosphoenolpyruvate + D-Erythrose 4-phosphate + H2O <=> 2-Dehydro-3-deoxy-D-arabino-heptonate 7-phosphate + Orthophosphate (R01826, EC 2.5.1.54). Catalysed by 3-deoxy-7-phosphoheptulonate synthase: aroF (RDE2_08670), RDE2_30000.
Step 2: 2-Dehydro-3-deoxy-D-arabino-heptonate 7-phosphate <=> 3-Dehydroquinate. 2-Dehydro-3-deoxy-D-arabino-heptonate 7-phosphate <=> 3-Dehydroquinate + Orthophosphate (R03083, EC 4.2.3.4). Catalysed by 3-dehydroquinate synthase: aroB (RDE2_21750).
Step 3: 3-Dehydroquinate <=> 3-Dehydroshikimate. 3-Dehydroquinate <=> 3-Dehydroshikimate + H2O (R03084, EC 4.2.1.10). Catalysed by 3-dehydroquinate dehydratase I: aroD (RDE2_42050); 3-dehydroquinate dehydratase II: aroQ (RDE2_38120).
Step 4: 3-Dehydroshikimate <=> Shikimate. Reaction R02413.
Step 5: Shikimate <=> Shikimate 3-phosphate. ATP + Shikimate <=> ADP + Shikimate 3-phosphate (R02412, EC 2.7.1.71). Catalysed by shikimate kinase: aroK_1 (RDE2_21740).
Step 6: Shikimate 3-phosphate <=> 5-O-(1-Carboxyvinyl)-3-phosphoshikimate. Phosphoenolpyruvate + Shikimate 3-phosphate <=> Orthophosphate + 5-O-(1-Carboxyvinyl)-3-phosphoshikimate (R03460, EC 2.5.1.19). Catalysed by 3-phosphoshikimate 1-carboxyvinyltransferase: aroA (RDE2_33270).
Step 7: 5-O-(1-Carboxyvinyl)-3-phosphoshikimate <=> Chorismate. 5-O-(1-Carboxyvinyl)-3-phosphoshikimate <=> Chorismate + Orthophosphate (R01714, EC 4.2.3.5). Catalysed by chorismate synthase: aroC (RDE2_21730).

Reaction sequence 13 (genes listed for only part of it):
Step 1: 2-Oxoglutarate + Enzyme N6-(lipoyl)lysine => [Dihydrolipoyllysine-residue succinyltransferase] S-succinyldihydrolipoyllysine. 2-Oxoglutarate + Thiamin diphosphate <=> 3-Carboxy-1-hydroxypropyl-ThPP + CO2 (R00621, EC 1.2.4.2). Catalysed by multifunctional 2-oxoglutarate metabolism enzyme: kgd (RDE2_13930). Then: 3-Carboxy-1-hydroxypropyl-ThPP + Enzyme N6-(lipoyl)lysine <=> [Dihydrolipoyllysine-residue succinyltransferase] S-succinyldihydrolipoyllysine + Thiamin diphosphate (R03316, EC 1.2.4.2). Catalysed by multifunctional 2-oxoglutarate metabolism enzyme: kgd. Alternatively: 2-Oxoglutarate + Enzyme N6-(lipoyl)lysine <=> [Dihydrolipoyllysine-residue succinyltransferase] S-succinyldihydrolipoyllysine + CO2 (R01700, EC 1.2.4.2). Catalysed by multifunctional 2-oxoglutarate metabolism enzyme: kgd.
Step 2: [Dihydrolipoyllysine-residue succinyltransferase] S-succinyldihydrolipoyllysine => Succinyl-CoA + Enzyme N6-(dihydrolipoyl)lysine. Succinyl-CoA + Enzyme N6-(dihydrolipoyl)lysine <=> CoA + [Dihydrolipoyllysine-residue succinyltransferase] S-succinyldihydrolipoyllysine (R02570, EC 2.3.1.61). Catalysed by multifunctional 2-oxoglutarate metabolism enzyme: kgd.
Step 3: Enzyme N6-(dihydrolipoyl)lysine <=> Enzyme N6-(lipoyl)lysine. Enzyme N6-(dihydrolipoyl)lysine + NAD+ <=> Enzyme N6-(lipoyl)lysine + NADH + H+ (R07618, EC 1.8.1.4). Catalysed by dihydrolipoyl dehydrogenase: RDE2_38010.
* Alternative to steps 1-2: 2-Oxoglutarate <=> Succinyl-CoA. 2 Reduced ferredoxin + Succinyl-CoA + CO2 + 2 H+ <=> 2 Oxidized ferredoxin + 2-Oxoglutarate + CoA (R01197, EC 1.2.7.11, 1.2.7.3). Catalysed by 2-oxoglutarate/2-oxoacid ferredoxin oxidoreductase subunit alpha: RDE2_42980; 2-oxoglutarate/2-oxoacid ferredoxin oxidoreductase subunit beta: RDE2_42970.
Step 4: Succinyl-CoA <=> Succinate. ATP + Succinate + CoA <=> ADP + Orthophosphate + Succinyl-CoA (R00405, EC 6.2.1.5). Catalysed by succinyl-CoA synthetase alpha subunit: sucD (RDE2_10470); succinyl-CoA synthetase beta subunit: sucC (RDE2_10460). Alternatively: Succinyl-CoA + Acetate <=> Acetyl-CoA + Succinate (R10343, EC 2.8.3.18). Catalysed by succinyl-CoA:acetate CoA-transferase: RDE2_18770.
Step 5: Succinate <=> Fumarate. Quinone + Succinate <=> Hydroquinone + Fumarate (R02164, EC 1.3.5.1). Catalysed by succinate dehydrogenase flavoprotein subunit: sdhA (RDE2_29370), RDE2_34250; succinate dehydrogenase iron-sulfur subunit: sdhB (RDE2_29360), RDE2_34260; succinate dehydrogenase membrane anchor subunit: RDE2_34240.
Step 6: Fumarate <=> (S)-Malate. (S)-Malate <=> Fumarate + H2O (R01082, EC 4.2.1.2). Catalysed by fumarate hydratase, class I: RDE2_12990; fumarate hydratase, class II: fumC (RDE2_12050).
Step 7: (S)-Malate <=> Oxaloacetate. Reaction R00342 or R00361.

Reaction sequence 14:
Step 1: L-Threonine <=> 2-Oxobutanoate. L-Threonine <=> 2-Oxobutanoate + Ammonia (R00996, EC 4.3.1.19). Catalysed by threonine dehydratase: ilvA (RDE2_29550).
Step 2: 2-Oxobutanoate <=> (S)-2-Aceto-2-hydroxybutanoate. Pyruvate + 2-Oxobutanoate <=> (S)-2-Aceto-2-hydroxybutanoate + CO2 (R08648, EC 2.2.1.6). Catalysed by acetolactate synthase I/III small subunit: RDE2_31680.
Step 3: (S)-2-Aceto-2-hydroxybutanoate <=> (R)-3-Hydroxy-3-methyl-2-oxopentanoate (R05069, EC 1.1.1.86). Catalysed by ketol-acid reductoisomerase: ilvC (RDE2_31670).
Step 4: (R)-3-Hydroxy-3-methyl-2-oxopentanoate => (R)-2,3-Dihydroxy-3-methylpentanoate. (R)-2,3-Dihydroxy-3-methylpentanoate + NADP+ <=> (R)-3-Hydroxy-3-methyl-2-oxopentanoate + NADPH + H+ (R05068, EC 1.1.1.86). Catalysed by ketol-acid reductoisomerase: ilvC.
Step 5: (R)-2,3-Dihydroxy-3-methylpentanoate <=> (S)-3-Methyl-2-oxopentanoic acid. (R)-2,3-Dihydroxy-3-methylpentanoate <=> (S)-3-Methyl-2-oxopentanoic acid + H2O (R05070, EC 4.2.1.9). Catalysed by dihydroxy-acid dehydratase: ilvD_1 (RDE2_31710), ilvD_2 (RDE2_44600).
Step 6: (S)-3-Methyl-2-oxopentanoic acid <=> L-Isoleucine. L-Isoleucine + 2-Oxoglutarate <=> (S)-3-Methyl-2-oxopentanoic acid + L-Glutamate (R02199, EC 2.6.1.42). Catalysed by branched-chain amino acid aminotransferase: ilvE (RDE2_30320).

Reaction sequence 15:
Step 1: UDP <=> dUDP. dUDP + Thioredoxin disulfide + H2O <=> Thioredoxin + UDP (R02018, EC 1.17.4.1). Catalysed by ribonucleoside-diphosphate reductase alpha chain: nrdE2 (RDE2_32230), nrdA (RDE2_38960).
Step 2: dUDP <=> dUTP. ATP + dUDP <=> ADP + dUTP (R02331, EC 2.7.4.6). Catalysed by nucleoside-diphosphate kinase: ndk (RDE2_18630).
Step 3: dUTP <=> dUMP. dUTP + H2O <=> dUMP + Diphosphate (R02100, EC 3.6.1.23). Catalysed by dUTP diphosphatase: dut (RDE2_20830).
Step 4: dUMP <=> dTMP. 5,10-Methylenetetrahydrofolate + dUMP + NADPH + H+ <=> Tetrahydrofolate + dTMP + NADP+ (R06613, EC 2.1.1.148). Catalysed by thymidylate synthase (FAD): thyX (RDE2_20070).
Step 5: dTMP <=> dTDP. ATP + dTMP <=> ADP + dTDP (R02094, EC 2.7.4.9). Catalysed by dTMP kinase: tmk (RDE2_33420).
Step 6: dTDP <=> dTTP. ATP + dTDP <=> ADP + dTTP (R02093, EC 2.7.4.6). Catalysed by nucleoside-diphosphate kinase: ndk.

Reaction sequence 16 (genes listed for only part of it):
Step 1: AMP <=> IMP. Reaction R00181.
Step 2: IMP <=> Inosine. IMP + H2O <=> Inosine + Orthophosphate (R01126, EC 3.1.3.5). Catalysed by 5'-nucleotidase: nagD (RDE2_25600); 5'/3'-nucleotidase: surE (RDE2_37610).
Step 3: From the substrate of step 1: AMP <=> Adenosine. AMP + H2O <=> Adenosine + Orthophosphate (R00183, EC 3.1.3.5). Catalysed by 5'-nucleotidase: nagD; 5'/3'-nucleotidase: surE.
Step 4: Adenosine <=> Inosine. Adenosine + H2O <=> Inosine + Ammonia (R01560, EC 3.5.4.4). Catalysed by adenosine deaminase: add (RDE2_34200).
Step 5: Inosine <=> Hypoxanthine. Inosine + Orthophosphate <=> Hypoxanthine + alpha-D-Ribose 1-phosphate (R01863, EC 2.4.2.1). Catalysed by purine/pyrimidine-nucleoside phosphorylase: RDE2_24400.
Step 6: Hypoxanthine <=> Xanthine. Hypoxanthine + NAD+ + H2O <=> Xanthine + NADH + H+ (R01768, EC 1.17.1.4). Catalysed by xanthine dehydrogenase YagR molybdenum-binding subunit: RDE2_32310; xanthine dehydrogenase YagS FAD-binding subunit: RDE2_32320; xanthine dehydrogenase YagT iron-sulfur-binding subunit: RDE2_32330.
Step 7: Xanthine <=> Urate. Xanthine + NAD+ + H2O <=> Urate + NADH + H+ (R02103, EC 1.17.1.4). Catalysed by xanthine dehydrogenase YagR molybdenum-binding subunit: RDE2_32310; xanthine dehydrogenase YagS FAD-binding subunit: RDE2_32320; xanthine dehydrogenase YagT iron-sulfur-binding subunit: RDE2_32330.

Reaction sequence 17:
Step 1: UMP <=> UDP. ATP + UMP <=> ADP + UDP (R00158, EC 2.7.4.22). Catalysed by uridylate kinase: pyrH (RDE2_19410).
Step 2: UDP <=> UTP. ATP + UDP <=> ADP + UTP (R00156, EC 2.7.4.6). Catalysed by nucleoside-diphosphate kinase: ndk.
Step 3: UTP <=> CTP. ATP + UTP + Ammonia <=> ADP + Orthophosphate + CTP (R00571, EC 6.3.4.2). Catalysed by CTP synthase: pyrG (RDE2_27430). Alternatively: ATP + UTP + L-Glutamine + H2O <=> ADP + Orthophosphate + CTP + L-Glutamate (R00573, EC 6.3.4.2). Catalysed by CTP synthase: pyrG.
Step 4: CTP <=> CDP. ATP + CDP <=> ADP + CTP (R00570, EC 2.7.4.6). Catalysed by nucleoside-diphosphate kinase: ndk.

Reaction sequence 18:
Step 1: L-Aspartate <=> 4-Phospho-L-aspartate. Reaction R00480 (RDE2_03590), as in step 1 of reaction sequence 5.
Step 2: 4-Phospho-L-aspartate <=> L-Aspartate 4-semialdehyde. Reaction R02291 (asd), as in step 2 of reaction sequence 5.
Step 3: L-Aspartate 4-semialdehyde <=> L-2,4-Diaminobutanoate. L-Glutamate + L-Aspartate 4-semialdehyde <=> 2-Oxoglutarate + L-2,4-Diaminobutanoate (R06977, EC 2.6.1.76). Catalysed by diaminobutyrate-2-oxoglutarate transaminase: ectB (RDE2_18740).
Step 4: L-2,4-Diaminobutanoate <=> N(gamma)-Acetyldiaminobutyrate. L-2,4-Diaminobutanoate + Acetyl-CoA <=> N(gamma)-Acetyldiaminobutyrate + CoA (R06978, EC 2.3.1.178). Catalysed by L-2,4-diaminobutyric acid acetyltransferase: ectA (RDE2_18750).
Step 5: N(gamma)-Acetyldiaminobutyrate <=> Ectoine. N(gamma)-Acetyldiaminobutyrate <=> H2O + Ectoine (R06979, EC 4.2.1.108). Catalysed by L-ectoine synthase: ectC (RDE2_18730).

Reaction sequence 19:
Step 1: beta-D-Glucose 6-phosphate <=> D-Glucono-1,5-lactone 6-phosphate. beta-D-Glucose 6-phosphate + NADP+ <=> D-Glucono-1,5-lactone 6-phosphate + NADPH + H+ (R02736, EC 1.1.1.363, 1.1.1.49). Catalysed by glucose-6-phosphate 1-dehydrogenase: zwf (RDE2_22240). Alternatively: beta-D-Glucose 6-phosphate + NAD+ <=> D-Glucono-1,5-lactone 6-phosphate + NADH + H+ (R10907, EC 1.1.1.363). Catalysed by glucose-6-phosphate 1-dehydrogenase: zwf.
Step 2: D-Glucono-1,5-lactone 6-phosphate <=> 6-Phospho-D-gluconate. D-Glucono-1,5-lactone 6-phosphate + H2O <=> 6-Phospho-D-gluconate (R02035, EC 3.1.1.31). Catalysed by 6-phosphogluconolactonase: pgl (RDE2_22220).
Step 3: 6-Phospho-D-gluconate <=> D-Ribulose 5-phosphate. 6-Phospho-D-gluconate + NADP+ <=> D-Ribulose 5-phosphate + CO2 + NADPH + H+ (R01528, EC 1.1.1.44). Catalysed by 6-phosphogluconate dehydrogenase: RDE2_27110. Alternatively: 6-Phospho-D-gluconate + NAD+ <=> D-Ribulose 5-phosphate + CO2 + NADH + H+ (R10221, EC 1.1.1.343). Catalysed by 6-phosphogluconate dehydrogenase: RDE2_27110.

Reaction sequence 20:
Step 1: Pimeloyl-[acyl-carrier protein] <=> 8-Amino-7-oxononanoate. Pimeloyl-[acyl-carrier protein] + L-Alanine <=> 8-Amino-7-oxononanoate + Acyl-carrier protein + CO2 (R10124, EC 2.3.1.47). Catalysed by 8-amino-7-oxononanoate synthase: bioF (RDE2_29410).
Step 2: New starting compound: Pimeloyl-CoA <=> 8-Amino-7-oxononanoate. Pimeloyl-CoA + L-Alanine <=> 8-Amino-7-oxononanoate + CoA + CO2 (R03210, EC 2.3.1.47). Catalysed by 8-amino-7-oxononanoate synthase: bioF.
Step 3: 8-Amino-7-oxononanoate <=> 7,8-Diaminononanoate. S-Adenosyl-L-methionine + 8-Amino-7-oxononanoate <=> S-Adenosyl-4-methylthio-2-oxobutanoate + 7,8-Diaminononanoate (R03231, EC 2.6.1.62). Catalysed by adenosylmethionine---8-amino-7-oxononanoate aminotransferase: bioA (RDE2_29430).
Step 4: 7,8-Diaminononanoate <=> Dethiobiotin. ATP + 7,8-Diaminononanoate + CO2 <=> ADP + Orthophosphate + Dethiobiotin (R03182, EC 6.3.3.3). Catalysed by dethiobiotin synthetase: bioD (RDE2_29400).
Step 5: Dethiobiotin <=> Biotin. Dethiobiotin + Sulfur donor + 2 S-Adenosyl-L-methionine + 2 e- + 2 H+ <=> Biotin + 2 L-Methionine + 2 5'-Deoxyadenosine (R01078, EC 2.8.1.6). Catalysed by biotin synthase: bioB (RDE2_29270).

Reaction sequence 21:
Step 1: Sulfate <=> Adenylyl sulfate. ATP + Sulfate <=> Diphosphate + Adenylyl sulfate (R00529, EC 2.7.7.4). Catalysed by bifunctional enzyme CysN/CysC: RDE2_16990; sulfate adenylyltransferase subunit 1: RDE2_31220; sulfate adenylyltransferase subunit 2: cysD (RDE2_16980), RDE2_31210.
Step 2: Adenylyl sulfate <=> 3'-Phosphoadenylyl sulfate. ATP + Adenylyl sulfate <=> ADP + 3'-Phosphoadenylyl sulfate (R00509, EC 2.7.1.25). Catalysed by bifunctional enzyme CysN/CysC: RDE2_16990.
Step 3: 3'-Phosphoadenylyl sulfate <=> Sulfite. Thioredoxin + 3'-Phosphoadenylyl sulfate <=> Thioredoxin disulfide + Sulfite + Adenosine 3',5'-bisphosphate (R02021, EC 1.8.4.8). Catalysed by phosphoadenosine phosphosulfate reductase: cysH (RDE2_31200).
Step 4: Sulfite <=> Hydrogen sulfide. Hydrogen sulfide + 3 NADP+ + 3 H2O <=> Sulfite + 3 NADPH + 3 H+ (R00858, EC 1.8.1.2). Catalysed by sulfite reductase (NADPH) flavoprotein alpha-component: cysJ (RDE2_16420), RDE2_50090. Alternatively: Hydrogen sulfide + 6 Oxidized ferredoxin + 3 H2O <=> Sulfite + 6 Reduced ferredoxin + 6 H+ (R00859, EC 1.8.7.1). Catalysed by sulfite reductase (ferredoxin): RDE2_31190.

Reaction sequence 22:
Step 1: Acetyl-CoA <=> Malonyl-CoA. Reaction R00742 (RDE2_33220, RDE2_33820, accD6), as in step 1 of reaction sequence 3.
Step 2: Malonyl-CoA <=> Malonyl-[acyl-carrier protein]. Reaction R01626 (RDE2_17710), as in step 2 of reaction sequence 3.
Step 3: From the substrate of step 1: Acetyl-CoA <=> Acetyl-[acyl-carrier protein]. Acetyl-CoA + Acyl-carrier protein <=> CoA + Acetyl-[acyl-carrier protein] (R01624, EC 2.3.1.-). Catalysed by fatty acid synthase, bacteria type: RDE2_17710.
Step 4: Acetyl-[acyl-carrier protein] + Malonyl-[acyl-carrier protein] <=> Acetoacetyl-[acp]. Reaction R04355 (RDE2_17710), as in step 1 of reaction sequence 1.
* Alternative to steps 3-4: Acetyl-CoA + Malonyl-[acyl-carrier protein] <=> Acetoacetyl-[acp]. Acetyl-CoA + Malonyl-[acyl-carrier protein] <=> Acetoacetyl-[acp] + CoA + CO2 (R10707, EC 2.3.1.180). Catalysed by 3-oxoacyl-[acyl-carrier-protein] synthase III: RDE2_14560.

Reaction sequence 23:
Step 1: Decaprenol phosphate + UDP-N-acetyl-D-glucosamine <=> GlcNAc-pyrophosphoryldecaprenol. UDP-N-acetyl-D-glucosamine + Decaprenol phosphate <=> UMP + GlcNAc-pyrophosphoryldecaprenol (R12075, EC 2.7.8.35). Catalysed by UDP-GlcNAc:undecaprenyl-phosphate/decaprenyl-phosphate GlcNAc-1-phosphate transferase: wecA (RDE2_17160).
Step 2: GlcNAc-pyrophosphoryldecaprenol + dTDP-L-rhamnose <=> Rhamnosyl-N-acetyl-glucosaminyl-decaprenyl diphosphate. dTDP-L-rhamnose + GlcNAc-pyrophosphoryldecaprenol <=> dTDP + Rhamnosyl-N-acetyl-glucosaminyl-decaprenyl diphosphate (R12077, EC 2.4.1.289). Catalysed by N-acetylglucosaminyl-diphospho-decaprenol L-rhamnosyltransferase: RDE2_33590.
Step 3: Rhamnosyl-N-acetyl-glucosaminyl-decaprenyl diphosphate + UDP-alpha-D-galactofuranose <=> Glycolipid 3. UDP-alpha-D-galactofuranose + Rhamnosyl-N-acetyl-glucosaminyl-decaprenyl diphosphate <=> UDP + Glycolipid 3 (R12078, EC 2.4.1.287). Catalysed by rhamnopyranosyl-N-acetylglucosaminyl-diphospho-decaprenol beta-1,3/1,4-galactofuranosyltransferase: glfT1 (RDE2_02310).
Step 4: Glycolipid 3 <=> Glycolipid 4. UDP-alpha-D-galactofuranose + Glycolipid 3 <=> UDP + Glycolipid 4 (R12079, EC 2.4.1.287). Catalysed by rhamnopyranosyl-N-acetylglucosaminyl-diphospho-decaprenol beta-1,3/1,4-galactofuranosyltransferase: glfT1.
Step 5: Glycolipid 4 <=> Glycolipid 5. UDP-alpha-D-galactofuranose + Glycolipid 4 <=> UDP + Glycolipid 5 (R12080, EC 2.4.1.288). Catalysed by galactofuranosylgalactofuranosylrhamnosyl-N-acetylglucosaminyl-diphospho-decaprenol beta-1,5/1,6-galactofuranosyltransferase: glfT2 (RDE2_01880), RDE2_02200.

Reaction sequence 24:
Step 1: L-Methionine <=> S-Adenosyl-L-methionine. Orthophosphate + Diphosphate + S-Adenosyl-L-methionine <=> ATP + L-Methionine + H2O (R00177, EC 2.5.1.6). Catalysed by S-adenosylmethionine synthetase: metK (RDE2_21920).
Step 2: S-Adenosyl-L-methionine <=> S-Adenosyl-L-homocysteine. S-Adenosyl-L-methionine + DNA cytosine <=> S-Adenosyl-L-homocysteine + 5-Methylcytosine in DNA (R04858, EC 2.1.1.37). Catalysed by DNA (cytosine-5)-methyltransferase 1: ydiP (RDE2_02500).
Step 3: S-Adenosyl-L-homocysteine <=> L-Homocysteine. S-Adenosyl-L-homocysteine + H2O <=> Adenosine + L-Homocysteine (R00192, EC 3.13.2.1). Catalysed by adenosylhomocysteinase: ahcY (RDE2_33430).
Step 4: L-Serine + L-Homocysteine <=> L-Cystathionine. L-Serine + L-Homocysteine <=> L-Cystathionine + H2O (R01290, EC 4.2.1.22). Catalysed by cystathionine beta-synthase: RDE2_11740.

Reaction sequence 25 (genes listed for only part of it):
Step 1: Oxaloacetate + Acetyl-CoA <=> Citrate. Citrate + CoA <=> Acetyl-CoA + H2O + Oxaloacetate (R00351, EC 2.3.3.1, 2.3.3.5). Catalysed by citrate synthase: RDE2_09250, gltA (RDE2_09310); 2-methylcitrate synthase: RDE2_39230.
Step 2: Citrate <=> Isocitrate. Reaction R01325 then R01900 or R01324.
Step 3: Isocitrate <=> 2-Oxoglutarate. Isocitrate + NADP+ <=> Oxalosuccinate + NADPH + H+ (R01899, EC 1.1.1.42). Catalysed by isocitrate dehydrogenase: icd2 (RDE2_23500), icd (RDE2_34340). Then: Oxalosuccinate <=> 2-Oxoglutarate + CO2 (R00268, EC 1.1.1.42). Catalysed by isocitrate dehydrogenase: icd2, icd. Alternatively: Isocitrate + NADP+ <=> 2-Oxoglutarate + CO2 + NADPH + H+ (R00267, EC 1.1.1.42). Catalysed by isocitrate dehydrogenase: icd2, icd.

Reaction sequence 26 (genes listed for only part of it):
Step 1: D-Fructose 6-phosphate + D-Glyceraldehyde 3-phosphate <=> D-Erythrose 4-phosphate + D-Xylulose 5-phosphate (R01067, EC 2.2.1.1). Catalysed by transketolase: RDE2_22260.
Step 2: D-Erythrose 4-phosphate + D-Fructose 6-phosphate <=> Sedoheptulose 7-phosphate + D-Glyceraldehyde 3-phosphate. Sedoheptulose 7-phosphate + D-Glyceraldehyde 3-phosphate <=> D-Erythrose 4-phosphate + D-Fructose 6-phosphate (R08575, EC 2.2.1.2). Catalysed by transaldolase: tal (RDE2_22250).
Step 3: Sedoheptulose 7-phosphate + D-Glyceraldehyde 3-phosphate <=> D-Ribose 5-phosphate + D-Xylulose 5-phosphate (R01641, EC 2.2.1.1). Catalysed by transketolase: RDE2_22260.
Step 4: D-Xylulose 5-phosphate <=> D-Ribulose 5-phosphate. Reaction R01529.
Step 5: D-Ribulose 5-phosphate <=> D-Ribose 5-phosphate. D-Ribose 5-phosphate <=> D-Ribulose 5-phosphate (R01056, EC 5.3.1.6). Catalysed by ribose 5-phosphate isomerase B: rpiB (RDE2_18300).

Reaction sequence 27 (genes listed for only part of it):
Step 1: D-Glyceraldehyde 3-phosphate + Pyruvate <=> 1-Deoxy-D-xylulose 5-phosphate. Reaction R05636.
Step 2: 1-Deoxy-D-xylulose 5-phosphate <=> 2-C-Methyl-D-erythritol 4-phosphate. 2-C-Methyl-D-erythritol 4-phosphate + NADP+ <=> 1-Deoxy-D-xylulose 5-phosphate + NADPH + H+ (R05688, EC 1.1.1.267). Catalysed by 1-deoxy-D-xylulose-5-phosphate reductoisomerase: dxr (RDE2_19480).
Step 3: 2-C-Methyl-D-erythritol 4-phosphate <=> 4-(Cytidine 5'-diphospho)-2-C-methyl-D-erythritol. Reaction R05633.
Step 4: 4-(Cytidine 5'-diphospho)-2-C-methyl-D-erythritol <=> 2-Phospho-4-(cytidine 5'-diphospho)-2-C-methyl-D-erythritol. Reaction R05634.
Step 5: 2-Phospho-4-(cytidine 5'-diphospho)-2-C-methyl-D-erythritol <=> 2-C-Methyl-D-erythritol 2,4-cyclodiphosphate. Reaction R05637.
Step 6: 2-C-Methyl-D-erythritol 2,4-cyclodiphosphate <=> 1-Hydroxy-2-methyl-2-butenyl 4-diphosphate. 2-C-Methyl-D-erythritol 2,4-cyclodiphosphate + 2 Reduced ferredoxin <=> 1-Hydroxy-2-methyl-2-butenyl 4-diphosphate + H2O + 2 Oxidized ferredoxin (R08689, EC 1.17.7.1). Catalysed by (E)-4-hydroxy-3-methylbut-2-enyl-diphosphate synthase: ispG (RDE2_19500). Alternatively: 1-Hydroxy-2-methyl-2-butenyl 4-diphosphate + H2O + Oxidized flavodoxin <=> 2-C-Methyl-D-erythritol 2,4-cyclodiphosphate + Reduced flavodoxin (R10859, EC 1.17.7.3). Catalysed by (E)-4-hydroxy-3-methylbut-2-enyl-diphosphate synthase: ispG.
Step 7: 1-Hydroxy-2-methyl-2-butenyl 4-diphosphate <=> Isopentenyl diphosphate. Reaction R05884.
Step 8: Isopentenyl diphosphate <=> Dimethylallyl diphosphate (R01123, EC 5.3.3.2). Catalysed by isopentenyl-diphosphate Delta-isomerase: idi (RDE2_01170).

Reaction sequence 28:
Step 1: Catechol <=> cis,cis-Muconate. Catechol + Oxygen <=> cis,cis-Muconate (R00817, EC 1.13.11.1). Catalysed by catechol 1,2-dioxygenase: RDE2_47600.
Step 2: cis,cis-Muconate <=> (S)-5-Oxo-2,5-dihydrofuran-2-acetate (R06989, EC 5.5.1.1). Catalysed by muconate cycloisomerase: RDE2_47590.
Step 3: (S)-5-Oxo-2,5-dihydrofuran-2-acetate <=> 2-Oxo-2,3-dihydrofuran-5-acetate (R06990, EC 5.3.3.4). Catalysed by muconolactone D-isomerase: catC (RDE2_47580).
Step 4: 2-Oxo-2,3-dihydrofuran-5-acetate <=> 3-Oxoadipate. 2-Oxo-2,3-dihydrofuran-5-acetate + H2O <=> 3-Oxoadipate (R02991, EC 3.1.1.24). Catalysed by 3-oxoadipate enol-lactonase / 4-carboxymuconolactone decarboxylase: RDE2_47320.

Reaction sequence 29:
Step 1: 3-Methyl-2-oxobutanoic acid + Acetyl-CoA <=> alpha-Isopropylmalate. alpha-Isopropylmalate + CoA <=> Acetyl-CoA + 3-Methyl-2-oxobutanoic acid + H2O (R01213, EC 2.3.3.13). Catalysed by 2-isopropylmalate synthase: leuA_1 (RDE2_03560), leuA_2 (RDE2_47870).
Step 2: alpha-Isopropylmalate => (2R,3S)-3-Isopropylmalate. alpha-Isopropylmalate <=> 2-Isopropylmaleate + H2O (R03968, EC 4.2.1.33). Catalysed by 3-isopropylmalate/(R)-2-methylmalate dehydratase large subunit: leuC (RDE2_31580); 3-isopropylmalate/(R)-2-methylmalate dehydratase small subunit: leuD (RDE2_31570). Then: (2R,3S)-3-Isopropylmalate <=> 2-Isopropylmaleate + H2O (R04001, EC 4.2.1.33). Catalysed by 3-isopropylmalate/(R)-2-methylmalate dehydratase large subunit: leuC; 3-isopropylmalate/(R)-2-methylmalate dehydratase small subunit: leuD.
Step 3: (2R,3S)-3-Isopropylmalate <=> 4-Methyl-2-oxopentanoate. (2R,3S)-3-Isopropylmalate + NAD+ <=> (2S)-2-Isopropyl-3-oxosuccinate + NADH + H+ (R04426, EC 1.1.1.85). Catalysed by 3-isopropylmalate dehydrogenase: RDE2_28110, leuB (RDE2_31640). Then: 4-Methyl-2-oxopentanoate + CO2 <=> (2S)-2-Isopropyl-3-oxosuccinate (R01652). Non-enzymatic.

Reaction sequence 30:
Step 1: Octanoyl-[acp] <=> [Lipoyl-carrier protein E2]-N6-octanoyl-L-lysine. Octanoyl-[acp] + Lipoyl-carrier protein E2 <=> [Lipoyl-carrier protein E2]-N6-octanoyl-L-lysine + Acyl-carrier protein (R12427, EC 2.3.1.181). Catalysed by lipoyl(octanoyl) transferase: lipB (RDE2_30360).
Step 2: [Lipoyl-carrier protein E2]-N6-octanoyl-L-lysine <=> Enzyme N6-(dihydrolipoyl)lysine. [Lipoyl-carrier protein E2]-N6-octanoyl-L-lysine + [Fe-S] cluster scaffold protein carrying a [4Fe-4S]2+ cluster + 2 S-Adenosyl-L-methionine + 2 Reduced [2Fe-2S] ferredoxin + 8 H+ <=> Enzyme N6-(dihydrolipoyl)lysine + [Fe-S] cluster scaffold protein + 2 Hydrogen sulfide + 4 Fe2+ + 2 L-Methionine + 2 5'-Deoxyadenosine + 2 Oxidized [2Fe-2S] ferredoxin (R12423, EC 2.8.1.8). Catalysed by lipoyl synthase: lipA (RDE2_30370).
Step 3: From the substrate of step 1: Octanoyl-[acp] <=> [Glycine cleavage system H]-N6-octanoyl-L-lysine. Octanoyl-[acp] + Glycine cleavage system H <=> [Glycine cleavage system H]-N6-octanoyl-L-lysine + Acyl-carrier protein (R12428, EC 2.3.1.181). Catalysed by lipoyl(octanoyl) transferase: lipB.

Name of this pathway: Metabolic pathways - Rhodococcus sp. RDE2
KEGG pathway rhrd01100
